# Vancomycin resistance - Curtobacterium sp. MR_MD2014
KEGG pathway cum01502
Organism: Curtobacterium sp. MR_MD2014 (Prokaryotes > Bacteria > Actinomycetota > Curtobacterium)
Projected from a reference pathway through KEGG orthologs, so not all of it need apply to this organism.
Class: Human Diseases > Drug resistance: antimicrobial

Genes
* NI26_09820: D-alanine--D-alanine ligase [K01921; EC 6.3.2.4]
* NI26_16065: D-alanine--D-alanine ligase [K01921; EC 6.3.2.4]
* NI26_14815: hypothetical protein [K01775; EC 5.1.1.1]
* NI26_06360: UDP-N-acetylmuramoylalanyl-D-glutamate--2,6-diaminopimelate ligase [K01929; EC 6.3.2.10]
* NI26_06365: phospho-N-acetylmuramoyl-pentapeptide-transferase [K01000; EC 2.7.8.13]
* NI26_06380: UDP-diphospho-muramoylpentapeptide beta-N-acetylglucosaminyltransferase [K02563; EC 2.4.1.227]
